# Pyrimidine metabolism - Tolypothrix sp. PCC 7601
KEGG pathway toi00240
Organism: Tolypothrix sp. PCC 7601 (Prokaryotes > Bacteria > Cyanobacteriota > Tolypothrix)
Projected from a reference pathway through KEGG orthologs, so not all of it need apply to this organism.
Only part of this genome's gene assignments is listed here.
Class: Metabolism > Nucleotide metabolism

## Pyrimidine ribonucleotide biosynthesis, UMP => UDP/UTP,CDP/CTP (module M00052, complete in this genome)
(1) UMP <=> UDP. ATP + UMP <=> ADP + UDP (R00158, EC 2.7.4.22). Catalysed by uridylate kinase: HG267_18850.
(2) UDP <=> UTP. ATP + UDP <=> ADP + UTP (R00156, EC 2.7.4.6). Catalysed by nucleoside-diphosphate kinase: ndk (HG267_10100).
(3) UTP => CTP. ATP + UTP + Ammonia <=> ADP + Orthophosphate + CTP (R00571, EC 6.3.4.2). Catalysed by CTP synthase: HG267_11800. Alternatively: ATP + UTP + L-Glutamine + H2O <=> ADP + Orthophosphate + CTP + L-Glutamate (R00573, EC 6.3.4.2). Catalysed by CTP synthase: HG267_11800.
(4) CTP <=> CDP. ATP + CDP <=> ADP + CTP (R00570, EC 2.7.4.6). Catalysed by nucleoside-diphosphate kinase: ndk.

## De novo pyrimidine biosynthesis, glutamine (+ PRPP) => UMP (module M00051, partly present)
(1) L-Glutamine => Carbamoyl phosphate. 2 ATP + L-Glutamine + HCO3- + H2O <=> 2 ADP + Orthophosphate + L-Glutamate + Carbamoyl phosphate (R00575, EC 6.3.5.5). Catalysed by carbamoyl-phosphate synthase large subunit: carB (HG267_23640); carbamoyl-phosphate synthase small subunit: carA (HG267_06170).
(2) Carbamoyl phosphate => N-Carbamoyl-L-aspartate. Carbamoyl phosphate + L-Aspartate <=> Orthophosphate + N-Carbamoyl-L-aspartate (R01397, EC 2.1.3.2). Catalysed by aspartate carbamoyltransferase catalytic subunit: HG267_29245.
(3) N-Carbamoyl-L-aspartate <=> (S)-Dihydroorotate. (S)-Dihydroorotate + H2O <=> N-Carbamoyl-L-aspartate (R01993, EC 3.5.2.3). Catalysed by dihydroorotase: HG267_11515, HG267_15980.
(4) (S)-Dihydroorotate <=> Orotate. (S)-Dihydroorotate + Quinone <=> Orotate + Hydroquinone (R01868, EC 1.3.5.2). Catalysed by dihydroorotate dehydrogenase: HG267_29760.
(5) Orotate + 5-Phospho-alpha-D-ribose 1-diphosphate <=> Orotidine 5'-phosphate. Orotidine 5'-phosphate + Diphosphate <=> Orotate + 5-Phospho-alpha-D-ribose 1-diphosphate (R01870, EC 2.4.2.10). Catalysed by orotate phosphoribosyltransferase: HG267_11680; uridine monophosphate synthetase: HG267_14820.
(6) Orotidine 5'-phosphate => UMP. Orotidine 5'-phosphate <=> UMP + CO2 (R00965, EC 4.1.1.23). Catalysed by orotidine-5'-phosphate decarboxylase: pyrF (HG267_05590); uridine monophosphate synthetase: HG267_14820.

## Further reactions
  dUDP <=> dUTP. ATP + dUDP <=> ADP + dUTP (R02331, EC 2.7.4.6). Catalysed by nucleoside-diphosphate kinase: ndk.
  dTMP => dTDP. ATP + dTMP <=> ADP + dTDP (R02094, EC 2.7.4.9). Catalysed by dTMP kinase: HG267_05965, HG267_35655.
  dTDP <=> dTTP. ATP + dTDP <=> ADP + dTTP (R02093, EC 2.7.4.6). Catalysed by nucleoside-diphosphate kinase: ndk.
  3-Oxopropanoate => 3-Hydroxypropanoate. 3-Hydroxypropanoate + NADP+ <=> 3-Oxopropanoate + NADPH + H+ (R09289, EC 1.1.1.-). Catalysed by 3-hydroxy acid dehydrogenase / malonic semialdehyde reductase: HG267_06035.
  Uracil => UMP. UMP + Diphosphate <=> Uracil + 5-Phospho-alpha-D-ribose 1-diphosphate (R00966, EC 2.4.2.9). Catalysed by uracil phosphoribosyltransferase: upp (HG267_00595), upp (HG267_30405); pyrimidine operon attenuation protein / uracil phosphoribosyltransferase: pyrR (HG267_00730).
  UMP => Uridine. UMP + H2O <=> Uridine + Orthophosphate (R00963, EC 3.1.3.5). Catalysed by 5'/3'-nucleotidase: surE (HG267_20905), surE (HG267_29865).
  Uridine => UMP. ATP + Uridine <=> ADP + UMP (R00964, EC 2.7.1.48). Catalysed by uridine kinase: HG267_32500.
  Uridine => UMP. UTP + Uridine <=> UDP + UMP (R00967). Catalysed by uridine kinase: HG267_32500.
  Uridine => UMP. GTP + Uridine <=> GDP + UMP (R00968, EC 2.7.1.48). Catalysed by uridine kinase: HG267_32500.
  Uridine => UMP. ITP + Uridine <=> IDP + UMP (R00970). Catalysed by uridine kinase: HG267_32500.
  Uridine <=> Uracil. Uridine + Orthophosphate <=> Uracil + alpha-D-Ribose 1-phosphate (R01876, EC 2.4.2.3). Catalysed by uridine phosphorylase: HG267_34885.
  Uridine => UMP. dGTP + Uridine <=> dGDP + UMP (R01880). Catalysed by uridine kinase: HG267_32500.
  Uridine => UMP. dTTP + Uridine <=> dTDP + UMP (R02097). Catalysed by uridine kinase: HG267_32500.
  Uridine => UMP. dCTP + Uridine <=> dCDP + UMP (R02327). Catalysed by uridine kinase: HG267_32500.
  Uridine => UMP. dUTP + Uridine <=> dUDP + UMP (R02332). Catalysed by uridine kinase: HG267_32500.
  dUMP => dUDP. ATP + dUMP <=> ADP + dUDP (R02098, EC 2.7.4.9). Catalysed by dTMP kinase: HG267_05965, HG267_35655.
  dUMP => Deoxyuridine. dUMP + H2O <=> Deoxyuridine + Orthophosphate (R02102, EC 3.1.3.5). Catalysed by 5'/3'-nucleotidase: surE.
  Deoxyuridine <=> Uracil. Deoxyuridine + Orthophosphate <=> Uracil + 2-Deoxy-D-ribose 1-phosphate (R02484, EC 2.4.2.3). Catalysed by uridine phosphorylase: HG267_34885.
  dTMP => Thymidine. dTMP + H2O <=> Thymidine + Orthophosphate (R01569, EC 3.1.3.5). Catalysed by 5'/3'-nucleotidase: surE.
  dTTP => dTMP. dTTP + H2O <=> dTMP + Diphosphate (R11323, EC 3.6.1.-). Catalysed by nucleoside triphosphate pyrophosphatase: maf (HG267_07185).
  UTP => UMP. UTP + H2O <=> UMP + Diphosphate (R00662, EC 3.6.1.-). Catalysed by nucleoside triphosphate pyrophosphatase: maf.
  UTP => dUTP. dUTP + Thioredoxin disulfide + H2O <=> UTP + Thioredoxin (R02023, EC 1.17.4.2). Catalysed by ribonucleotide reductase, class II: nrdJ (HG267_20435).
  CTP => CMP. CTP + H2O <=> CMP + Diphosphate (R00515, EC 3.6.1.-). Catalysed by nucleoside triphosphate pyrophosphatase: maf.
  Cytosine => Uracil. Cytosine + H2O <=> Uracil + Ammonia (R00974, EC 3.5.4.1). Catalysed by cytosine/creatinine deaminase: HG267_06460.
  Cytidine => CMP. ATP + Cytidine <=> ADP + CMP (R00513, EC 2.7.1.48). Catalysed by uridine kinase: HG267_32500.
  CMP => Cytidine. CMP + H2O <=> Cytidine + Orthophosphate (R00511, EC 3.1.3.5). Catalysed by 5'/3'-nucleotidase: surE.
  Cytidine => CMP. UTP + Cytidine <=> UDP + CMP (R00516). Catalysed by uridine kinase: HG267_32500.
  CMP <=> CDP. ATP + CMP <=> ADP + CDP (R00512, EC 2.7.4.25). Catalysed by pantoate ligase / CMP/dCMP kinase: HG267_35525.
  dCDP <=> dCTP. ATP + dCDP <=> ADP + dCTP (R02326, EC 2.7.4.6). Catalysed by nucleoside-diphosphate kinase: ndk.
  dCMP => Deoxycytidine. dCMP + H2O <=> Deoxycytidine + Orthophosphate (R01664, EC 3.1.3.5). Catalysed by 5'/3'-nucleotidase: surE.
  dCMP <=> dCDP. ATP + dCMP <=> ADP + dCDP (R01665, EC 2.7.4.25). Catalysed by pantoate ligase / CMP/dCMP kinase: HG267_35525.
  2'-Deoxy-5-hydroxymethylcytidine-5'-diphosphate => 2'-Deoxy-5-hydroxymethylcytidine-5'-triphosphate. 2'-Deoxy-5-hydroxymethylcytidine-5'-diphosphate + ATP <=> 2'-Deoxy-5-hydroxymethylcytidine-5'-triphosphate + ADP (R00139, EC 2.7.4.6). Catalysed by nucleoside-diphosphate kinase: ndk.
  dCTP => dUTP. dCTP + H2O <=> dUTP + Ammonia (R02325, EC 3.5.4.13). Catalysed by dCTP deaminase: HG267_09730.
  Cytidine => CMP. GTP + Cytidine <=> GDP + CMP (R00517, EC 2.7.1.48). Catalysed by uridine kinase: HG267_32500.
  Cytidine => CMP. dATP + Cytidine <=> dADP + CMP (R01548). Catalysed by uridine kinase: HG267_32500.
  Cytidine => CMP. dGTP + Cytidine <=> dGDP + CMP (R02091). Catalysed by uridine kinase: HG267_32500.
  Cytidine => CMP. dCTP + Cytidine <=> dCDP + CMP (R02371). Catalysed by uridine kinase: HG267_32500.
  Cytidine => CMP. dUTP + Cytidine <=> dUDP + CMP (R02372). Catalysed by uridine kinase: HG267_32500.
  CTP => dCTP. dCTP + Thioredoxin disulfide + H2O <=> CTP + Thioredoxin (R02022, EC 1.17.4.2). Catalysed by ribonucleotide reductase, class II: nrdJ.
  5-Methylcytosine => Thymine. 5-Methylcytosine + H2O <=> Thymine + Ammonia (R01411, EC 3.5.4.1). Catalysed by cytosine/creatinine deaminase: HG267_06460.
  3'-UMP => Uridine. 3'-UMP + H2O <=> Uridine + Orthophosphate (R01877, EC 3.1.3.6). Catalysed by 5'/3'-nucleotidase: surE.
  3'-CMP => Cytidine. 3'-CMP + H2O <=> Cytidine + Orthophosphate (R02370, EC 3.1.3.6). Catalysed by 5'/3'-nucleotidase: surE.

## Modules complete in this genome
  Pyrimidine ribonucleotide biosynthesis, UMP => UDP/UTP,CDP/CTP (M00052)
